# Cardiolipin Biosynthesis CL(18:0/16:0/18:0/22:5(7Z,10Z,13Z,16Z,19Z)) (SMP0093410, PW094431)

Organism: Rattus norvegicus
Category: Metabolic

## Steps
1. NADH + Dihydroxyacetone phosphate + Hydrogen Ion => NAD + Glycerol 3-phosphate; catalyst: Glycerol-3-phosphate dehydrogenase [NAD(+)], cytoplasmic (Gpd1l)
2. Stearoyl-CoA + Glycerol 3-phosphate => Coenzyme A + LPA(18:0/0:0); catalyst: Glycerol-3-phosphate acyltransferase 2, mitochondrial (Gpat2)
3. LPA(18:0/0:0) + Palmityl-CoA => Coenzyme A + PA(18:0/16:0); catalyst: 1-acylglycerol-3-phosphate O-acyltransferase 1
4. Transport: PA(18:0/16:0) [Mitochondrial Outer Membrane] => PA(18:0/16:0) [Mitochondrial Inner Membrane]
5. Cytidine triphosphate + PA(18:0/16:0) => Pyrophosphate + CDP-DG(18:0/16:0); catalyst: Phosphatidate cytidylyltransferase (Cds2); EC 2.7.7.41
6. CDP-DG(18:0/16:0) + Glycerol 3-phosphate => Cytidine monophosphate + PGP(18:0/16:0); catalyst: CDP-diacylglycerol--glycerol-3-phosphate 3-phosphatidyltransferase (Pgs1); EC 2.7.8.5
7. Water + PGP(18:0/16:0) => PG(18:0/16:0) + Phosphate; catalyst: Phosphatidylglycerophosphatase and protein-tyrosine phosphatase 1 (Ptpmt1)
8. CDP-DG(18:0/22:5(7Z,10Z,13Z,16Z,19Z)) + PG(18:0/16:0) => Cytidine monophosphate + CL(18:0/16:0/18:0/22:5(7Z,10Z,13Z,16Z,19Z)); catalyst: Cardiolipin synthase (CMP-forming) (Crls1)

## Linked pathways
Glycolysis via Dihydroxyacetone phosphate

## Proteins
Phosphatidate cytidylyltransferase (Cds2, G3V8W2); Phosphatidylglycerophosphatase and protein-tyrosine phosphatase 1 (Ptpmt1, G3V7B6); CDP-diacylglycerol--glycerol-3-phosphate 3-phosphatidyltransferase (Pgs1, D4A5W8); Cardiolipin synthase (CMP-forming) (Crls1, Q5U2V5); Glycerol-3-phosphate dehydrogenase [NAD(+)] (Gpd1l, D3ZAP9); Glycerol-3-phosphate acyltransferase 2, mitochondrial (Gpat2, D3ZI76); 1-acylglycerol-3-phosphate O-acyltransferase 1

## Metabolites
CDP-DG(18:0/16:0); CDP-DG(18:0/22:5(7Z,10Z,13Z,16Z,19Z)); CL(18:0/16:0/18:0/22:5(7Z,10Z,13Z,16Z,19Z)); Coenzyme A; Cytidine monophosphate; Cytidine triphosphate; Dihydroxyacetone phosphate; Glycerol 3-phosphate; Hydrogen Ion; LPA(18:0/0:0); NAD; NADH; PA(18:0/16:0); PG(18:0/16:0); PGP(18:0/16:0); Palmityl-CoA; Phosphate; Pyrophosphate; Stearoyl-CoA; Water

## Description
Cardiolipin (CL) is an important component of the inner mitochondrial membrane where it constitutes about 20% of the total lipid composition. It is essential for the optimal function of numerous enzymes that are involved in mitochondrial energy metabolism (Wikipedia). Cardiolipin biosynthesis occurs mainly in the mitochondria, but there also exists an alternative synthesis route for CDP-diacylglycerol that takes place in the endoplasmic reticulum. This second route may supplement this pathway. All membrane-localized enzymes are coloured dark green in the image. First, dihydroxyacetone phosphate (or glycerone phosphate) from glycolysis is used by the cytosolic enzyme glycerol-3-phosphate dehydrogenase [NAD(+)] to synthesize sn-glycerol 3-phosphate. Second, the mitochondrial outer membrane enzyme glycerol-3-phosphate acyltransferase esterifies an acyl-group to the sn-1 position of sn-glycerol 3-phosphate to form 1-acyl-sn-glycerol 3-phosphate (lysophosphatidic acid or LPA). Third, the enzyme 1-acyl-sn-glycerol-3-phosphate acyltransferase converts LPA into phosphatidic acid (PA or 1,2-diacyl-sn-glycerol 3-phosphate) by esterifying an acyl-group to the sn-2 position of the glycerol backbone. PA is then transferred to the inner mitochondrial membrane to continue cardiolipin synthesis. Fourth, magnesium-dependent phosphatidate cytidylyltransferase catalyzes the conversion of PA into CDP-diacylglycerol. Fifth, CDP-diacylglycerol--glycerol-3-phosphate 3-phosphatidyltransferase synthesizes phosphatidylglycerophosphate (PGP). Sixth, phosphatidylglycerophosphatase and protein-tyrosine phosphatase dephosphorylates PGP to form phosphatidylglycerol (PG). Last, cardiolipin synthase catalyzes the synthesis of cardiolipin by transferring a phosphatidyl group from a second CDP-diacylglycerol to PG. It requires a divalent metal cation cofactor.